Metabolic pathways - Vitreoscilla filiformis (part 3 of 7)
KEGG pathway vff01100
Organism: Vitreoscilla filiformis (Prokaryotes > Bacteria > Betaproteobacteria > Vitreoscilla)
The steps and any description are KEGG's general ones. This genome's genes are matched to them by orthology.

Biotin biosynthesis, pimeloyl-ACP/CoA => biotin (module M00123, complete in this genome):
(3) 8-Amino-7-oxononanoate <=> 7,8-Diaminononanoate. S-Adenosyl-L-methionine + 8-Amino-7-oxononanoate <=> S-Adenosyl-4-methylthio-2-oxobutanoate + 7,8-Diaminononanoate (R03231, EC 2.6.1.62). Catalysed by adenosylmethionine---8-amino-7-oxononanoate aminotransferase: VITFI_CDS2948.
(4) 7,8-Diaminononanoate <=> Dethiobiotin. ATP + 7,8-Diaminononanoate + CO2 <=> ADP + Orthophosphate + Dethiobiotin (R03182, EC 6.3.3.3). Catalysed by dethiobiotin synthetase: VITFI_CDS2946.
(5) Dethiobiotin <=> Biotin. Dethiobiotin + Sulfur donor + 2 S-Adenosyl-L-methionine + 2 e- + 2 H+ <=> Biotin + 2 L-Methionine + 2 5'-Deoxyadenosine (R01078, EC 2.8.1.6). Catalysed by biotin synthase: VITFI_CDS0471.

Homoprotocatechuate degradation, homoprotocatechuate => 2-oxohept-3-enedioate (module M00533, complete in this genome):
(1) 3,4-Dihydroxyphenylacetate <=> 2-Hydroxy-5-carboxymethylmuconate semialdehyde. 3,4-Dihydroxyphenylacetate + Oxygen <=> 2-Hydroxy-5-carboxymethylmuconate semialdehyde (R03303, EC 1.13.11.15). Catalysed by 3,4-dihydroxyphenylacetate 2,3-dioxygenase: VITFI_CDS3297.
(2) 2-Hydroxy-5-carboxymethylmuconate semialdehyde <=> 5-Carboxymethyl-2-hydroxymuconate. 2-Hydroxy-5-carboxymethylmuconate semialdehyde + NAD+ + H2O <=> 5-Carboxymethyl-2-hydroxymuconate + NADH + H+ (R04418, EC 1.1.1.312, 1.2.1.60). Catalysed by 5-carboxymethyl-2-hydroxymuconic-semialdehyde dehydrogenase: VITFI_CDS3298; 2-hydroxy-4-carboxymuconate semialdehyde hemiacetal dehydrogenase: VITFI_CDS3225.
(3) 5-Carboxymethyl-2-hydroxymuconate <=> 5-Carboxy-2-oxohept-3-enedioate (R04379, EC 5.3.3.10). Catalysed by 5-carboxymethyl-2-hydroxymuconate isomerase: VITFI_CDS3406.
(4) 5-Carboxy-2-oxohept-3-enedioate <=> 2-Hydroxyhepta-2,4-dienedioate. 5-Carboxy-2-oxohept-3-enedioate <=> 2-Hydroxyhepta-2,4-dienedioate + CO2 (R04380, EC 4.1.1.68). Catalysed by 5-oxopent-3-ene-1,2,5-tricarboxylate decarboxylase / 2-hydroxyhepta-2,4-diene-1,7-dioate isomerase: VITFI_CDS3299, VITFI_CDS3300.
(5) 2-Hydroxyhepta-2,4-dienedioate <=> 2-Oxohept-3-enedioate. 2-Oxohept-3-enedioate <=> 2-Hydroxyhepta-2,4-dienedioate (R04134, EC 5.3.3.-). Catalysed by 5-oxopent-3-ene-1,2,5-tricarboxylate decarboxylase / 2-hydroxyhepta-2,4-diene-1,7-dioate isomerase: VITFI_CDS3299, VITFI_CDS3300.

Molybdenum cofactor biosynthesis, GTP => molybdenum cofactor (module M00880, complete in this genome):
(1) GTP <=> (8S)-3',8-Cyclo-7,8-dihydroguanosine 5'-triphosphate. GTP + S-Adenosyl-L-methionine + Reduced acceptor <=> (8S)-3',8-Cyclo-7,8-dihydroguanosine 5'-triphosphate + 5'-Deoxyadenosine + L-Methionine + Acceptor (R09394, EC 4.1.99.22). Catalysed by GTP 3',8-cyclase: VITFI_CDS2630.
(2) (8S)-3',8-Cyclo-7,8-dihydroguanosine 5'-triphosphate <=> Precursor Z. (8S)-3',8-Cyclo-7,8-dihydroguanosine 5'-triphosphate + H2O <=> Precursor Z + Diphosphate (R11372, EC 4.6.1.17). Catalysed by cyclic pyranopterin monophosphate synthase: VITFI_CDS0737.
(3) Precursor Z <=> Molybdopterin. Precursor Z + 2 Thiocarboxy-[sulfur-carrier protein] <=> Molybdopterin + 2 Sulfur-carrier protein (R09395, EC 2.8.1.12). Catalysed by molybdopterin synthase catalytic subunit: VITFI_CDS2615.
(4) Molybdopterin <=> Adenylated molybdopterin. ATP + Molybdopterin <=> Diphosphate + Adenylated molybdopterin (R09726, EC 2.7.7.75). Catalysed by molybdopterin adenylyltransferase: VITFI_CDS2598.
(5) Adenylated molybdopterin <=> Molybdoenzyme molybdenum cofactor. Adenylated molybdopterin + Molybdate <=> Molybdoenzyme molybdenum cofactor + AMP + H2O (R09735, EC 2.10.1.1). Catalysed by molybdopterin molybdotransferase: VITFI_CDS2617, VITFI_CDS3153.

Adenine ribonucleotide biosynthesis, IMP => ADP,ATP (module M00049, complete in this genome):
(1) IMP <=> N6-(1,2-Dicarboxyethyl)-AMP. GTP + IMP + L-Aspartate <=> GDP + Orthophosphate + N6-(1,2-Dicarboxyethyl)-AMP (R01135, EC 6.3.4.4). Catalysed by adenylosuccinate synthase: VITFI_CDS2718.
(2) N6-(1,2-Dicarboxyethyl)-AMP <=> AMP. N6-(1,2-Dicarboxyethyl)-AMP <=> Fumarate + AMP (R01083, EC 4.3.2.2). Catalysed by adenylosuccinate lyase: VITFI_CDS0908.
(3) AMP <=> ADP. ATP + AMP <=> 2 ADP (R00127, EC 2.7.4.3). Catalysed by adenylate kinase: VITFI_CDS1870.
(4) ADP <=> ATP. ATP + NDP <=> ADP + Nucleoside triphosphate (R00331, EC 2.7.4.6). Catalysed by nucleoside-diphosphate kinase: VITFI_CDS2733.

Polyamine biosynthesis, arginine => agmatine => putrescine => spermidine (module M00133, complete in this genome):
(1) L-Arginine <=> Agmatine. L-Arginine <=> Agmatine + CO2 (R00566, EC 4.1.1.19). Catalysed by arginine decarboxylase: VITFI_CDS1905.
(2) Agmatine <=> Putrescine. Agmatine + H2O <=> Putrescine + Urea (R01157, EC 3.5.3.11). Catalysed by agmatinase: VITFI_CDS2214.
(3) New starting compound: S-Adenosyl-L-methionine <=> S-Adenosylmethioninamine. S-Adenosyl-L-methionine + H+ <=> S-Adenosylmethioninamine + CO2 (R00178, EC 4.1.1.50). Catalysed by S-adenosylmethionine decarboxylase: VITFI_CDS0331.
(4) S-Adenosylmethioninamine + Putrescine <=> Spermidine. S-Adenosylmethioninamine + Putrescine <=> 5'-Methylthioadenosine + Spermidine (R01920, EC 2.5.1.16). Catalysed by spermidine synthase: VITFI_CDS1194.

CMP-KDO biosynthesis, ribulose-5P => CMP-KDO (module M00063, complete in this genome):
(1) D-Ribulose 5-phosphate <=> D-Arabinose 5-phosphate. D-Arabinose 5-phosphate <=> D-Ribulose 5-phosphate (R01530, EC 5.3.1.13). Catalysed by arabinose-5-phosphate isomerase: VITFI_CDS0939.
(2) D-Arabinose 5-phosphate <=> 3-Deoxy-D-manno-octulosonate 8-phosphate. 3-Deoxy-D-manno-octulosonate 8-phosphate + Orthophosphate <=> Phosphoenolpyruvate + D-Arabinose 5-phosphate + H2O (R03254, EC 2.5.1.55). Catalysed by 2-dehydro-3-deoxyphosphooctonate aldolase (KDO 8-P synthase): VITFI_CDS2349.
(3) 3-Deoxy-D-manno-octulosonate 8-phosphate <=> 3-Deoxy-D-manno-octulosonate. 3-Deoxy-D-manno-octulosonate 8-phosphate + H2O <=> 3-Deoxy-D-manno-octulosonate + Orthophosphate (R03350, EC 3.1.3.45). Catalysed by 3-deoxy-D-manno-octulosonate 8-phosphate phosphatase (KDO 8-P phosphatase): VITFI_CDS0938.
(4) 3-Deoxy-D-manno-octulosonate <=> CMP-3-deoxy-D-manno-octulosonate. CTP + 3-Deoxy-D-manno-octulosonate <=> Diphosphate + CMP-3-deoxy-D-manno-octulosonate (R03351, EC 2.7.7.38). Catalysed by 3-deoxy-manno-octulosonate cytidylyltransferase (CMP-KDO synthetase): VITFI_CDS1871.

Glycine cleavage system (module M00621, complete in this genome):
(1) Glycine + Lipoylprotein <=> [Protein]-S8-aminomethyldihydrolipoyllysine + CO2 (R03425, EC 1.4.4.2). Catalysed by glycine cleavage system P protein (glycine dehydrogenase): VITFI_CDS2252.
(2) [Protein]-S8-aminomethyldihydrolipoyllysine + Tetrahydrofolate <=> Dihydrolipoylprotein + 5,10-Methylenetetrahydrofolate + Ammonia (R04125, EC 2.1.2.10). Catalysed by glycine cleavage system T protein (aminomethyltransferase): VITFI_CDS2250.
(3) Dihydrolipoylprotein <=> Lipoylprotein. Dihydrolipoylprotein + NAD+ <=> Lipoylprotein + NADH + H+ (R03815, EC 1.8.1.4). Catalysed by dihydrolipoyl dehydrogenase: VITFI_CDS2438, VITFI_CDS2741.
(4) From the substrate of step 2: Glycine + Tetrahydrofolate <=> Ammonia + 5,10-Methylenetetrahydrofolate. Glycine + Tetrahydrofolate + NAD+ <=> 5,10-Methylenetetrahydrofolate + Ammonia + CO2 + NADH + H+ (R01221, EC 1.4.1.27). Catalysed by glycine cleavage system P protein (glycine dehydrogenase): VITFI_CDS2252; dihydrolipoyl dehydrogenase: VITFI_CDS2438, VITFI_CDS2741; glycine cleavage system T protein (aminomethyltransferase): VITFI_CDS2250; glycine cleavage system H protein: VITFI_CDS2251.

Leucine biosynthesis, 2-oxoisovalerate => 2-oxoisocaproate (module M00432, complete in this genome):
(1) 3-Methyl-2-oxobutanoic acid + Acetyl-CoA <=> alpha-Isopropylmalate. alpha-Isopropylmalate + CoA <=> Acetyl-CoA + 3-Methyl-2-oxobutanoic acid + H2O (R01213, EC 2.3.3.13). Catalysed by 2-isopropylmalate synthase: VITFI_CDS2489.
(2) alpha-Isopropylmalate => (2R,3S)-3-Isopropylmalate. alpha-Isopropylmalate <=> 2-Isopropylmaleate + H2O (R03968, EC 4.2.1.33). Catalysed by 3-isopropylmalate/(R)-2-methylmalate dehydratase large subunit: VITFI_CDS2939; 3-isopropylmalate/(R)-2-methylmalate dehydratase small subunit: VITFI_CDS2938. Then: (2R,3S)-3-Isopropylmalate <=> 2-Isopropylmaleate + H2O (R04001, EC 4.2.1.33). Catalysed by 3-isopropylmalate/(R)-2-methylmalate dehydratase large subunit: VITFI_CDS2939; 3-isopropylmalate/(R)-2-methylmalate dehydratase small subunit: VITFI_CDS2938.
(3) (2R,3S)-3-Isopropylmalate <=> 4-Methyl-2-oxopentanoate. (2R,3S)-3-Isopropylmalate + NAD+ <=> (2S)-2-Isopropyl-3-oxosuccinate + NADH + H+ (R04426, EC 1.1.1.85). Catalysed by 3-isopropylmalate dehydrogenase: VITFI_CDS2937. Then: 4-Methyl-2-oxopentanoate + CO2 <=> (2S)-2-Isopropyl-3-oxosuccinate (R01652). Non-enzymatic.

Fatty acid biosynthesis, initiation (module M00082, complete in this genome):
(1) Acetyl-CoA <=> Malonyl-CoA. ATP + Acetyl-CoA + HCO3- <=> ADP + Orthophosphate + Malonyl-CoA (R00742, EC 6.4.1.2). Catalysed by acetyl-CoA carboxylase, biotin carboxylase subunit: VITFI_CDS3088; acetyl-CoA carboxylase carboxyl transferase subunit alpha: VITFI_CDS2191; acetyl-CoA carboxylase carboxyl transferase subunit beta: VITFI_CDS2930; acetyl-CoA carboxylase biotin carboxyl carrier protein: VITFI_CDS3087.
(2) Malonyl-CoA <=> Malonyl-[acyl-carrier protein]. Malonyl-CoA + Acyl-carrier protein <=> CoA + Malonyl-[acyl-carrier protein] (R01626, EC 2.3.1.39). Catalysed by [acyl-carrier-protein] S-malonyltransferase: VITFI_CDS0445.
(3) From the substrate of step 1: Acetyl-CoA <=> Acetyl-[acyl-carrier protein]. Reaction R01624. No gene is listed for this step.
(4) Acetyl-[acyl-carrier protein] + Malonyl-[acyl-carrier protein] <=> Acetoacetyl-[acp]. Reaction R04355 (VITFI_CDS0448), as in step 1 of module M00083.
- Alternative to steps 3-4: Acetyl-CoA + Malonyl-[acyl-carrier protein] <=> Acetoacetyl-[acp]. Acetyl-CoA + Malonyl-[acyl-carrier protein] <=> Acetoacetyl-[acp] + CoA + CO2 (R10707, EC 2.3.1.180). Catalysed by 3-oxoacyl-[acyl-carrier-protein] synthase III: VITFI_CDS0444.

dTDP-L-Rha biosynthesis, Glc-1P => dTDP-L-Rha (module M00793, complete in this genome):
(1) D-Glucose 1-phosphate <=> dTDP-glucose. dTTP + D-Glucose 1-phosphate <=> Diphosphate + dTDP-glucose (R02328, EC 2.7.7.24). Catalysed by glucose-1-phosphate thymidylyltransferase: VITFI_CDS0435.
(2) dTDP-glucose <=> dTDP-4-oxo-6-deoxy-D-glucose. dTDP-glucose <=> dTDP-4-oxo-6-deoxy-D-glucose + H2O (R06513, EC 4.2.1.46). Catalysed by dTDP-glucose 4,6-dehydratase: VITFI_CDS0437.
(3) dTDP-4-oxo-6-deoxy-D-glucose <=> dTDP-4-dehydro-beta-L-rhamnose (R06514, EC 5.1.3.13). Catalysed by dTDP-4-dehydrorhamnose 3,5-epimerase: VITFI_CDS0433.
(4) dTDP-4-dehydro-beta-L-rhamnose <=> dTDP-L-rhamnose. dTDP-L-rhamnose + NADP+ <=> dTDP-4-dehydro-beta-L-rhamnose + NADPH + H+ (R02777, EC 1.1.1.133). Catalysed by dTDP-4-dehydrorhamnose reductase: VITFI_CDS0436.

Glycogen biosynthesis, glucose-1P => glycogen/starch (module M00854, complete in this genome):
(1) D-Glucose 1-phosphate <=> UDP-glucose. UTP + D-Glucose 1-phosphate <=> Diphosphate + UDP-glucose (R00289, EC 2.7.7.9). Catalysed by UTP--glucose-1-phosphate uridylyltransferase: VITFI_CDS2980.
(2) UDP-glucose <=> Amylose. Reaction R00292. No gene is listed for this step.
(3) From the substrate of step 1: D-Glucose 1-phosphate <=> ADP-glucose. ATP + D-Glucose 1-phosphate <=> Diphosphate + ADP-glucose (R00948, EC 2.7.7.27). Catalysed by glucose-1-phosphate adenylyltransferase: VITFI_CDS1762.
(4) ADP-glucose <=> Amylose. ADP-glucose + Amylose <=> ADP + Amylose (R02421, EC 2.4.1.21). Catalysed by starch synthase: VITFI_CDS1763.
(5) Amylose <=> Starch (R02110, EC 2.4.1.18). Catalysed by 1,4-alpha-glucan branching enzyme: VITFI_CDS1760.

Lipoic acid biosynthesis, plants and bacteria, octanoyl-ACP => dihydrolipoyl-E2/H (module M00881, complete in this genome):
(1) Octanoyl-[acp] <=> [Lipoyl-carrier protein E2]-N6-octanoyl-L-lysine. Octanoyl-[acp] + Lipoyl-carrier protein E2 <=> [Lipoyl-carrier protein E2]-N6-octanoyl-L-lysine + Acyl-carrier protein (R12427, EC 2.3.1.181). Catalysed by lipoyl(octanoyl) transferase: VITFI_CDS1020.
(2) [Lipoyl-carrier protein E2]-N6-octanoyl-L-lysine <=> Enzyme N6-(dihydrolipoyl)lysine. [Lipoyl-carrier protein E2]-N6-octanoyl-L-lysine + [Fe-S] cluster scaffold protein carrying a [4Fe-4S]2+ cluster + 2 S-Adenosyl-L-methionine + 2 Reduced [2Fe-2S] ferredoxin + 8 H+ <=> Enzyme N6-(dihydrolipoyl)lysine + [Fe-S] cluster scaffold protein + 2 Hydrogen sulfide + 4 Fe2+ + 2 L-Methionine + 2 5'-Deoxyadenosine + 2 Oxidized [2Fe-2S] ferredoxin (R12423, EC 2.8.1.8). Catalysed by lipoyl synthase: VITFI_CDS1019.
(3) From the substrate of step 1: Octanoyl-[acp] <=> [Glycine cleavage system H]-N6-octanoyl-L-lysine. Octanoyl-[acp] + Glycine cleavage system H <=> [Glycine cleavage system H]-N6-octanoyl-L-lysine + Acyl-carrier protein (R12428, EC 2.3.1.181). Catalysed by lipoyl(octanoyl) transferase: VITFI_CDS1020.
(4) [Glycine cleavage system H]-N6-octanoyl-L-lysine <=> Dihydrolipoylprotein. [Glycine cleavage system H]-N6-octanoyl-L-lysine + [Fe-S] cluster scaffold protein carrying a [4Fe-4S]2+ cluster + 2 S-Adenosyl-L-methionine + 2 Reduced [2Fe-2S] ferredoxin + 8 H+ <=> Dihydrolipoylprotein + [Fe-S] cluster scaffold protein + 2 Hydrogen sulfide + 4 Fe2+ + 2 L-Methionine + 2 5'-Deoxyadenosine + 2 Oxidized [2Fe-2S] ferredoxin (R12424, EC 2.8.1.8). Catalysed by lipoyl synthase: VITFI_CDS1019.

Guanine ribonucleotide degradation, GMP => Urate (module M00959, complete in this genome):
(1) GMP <=> Guanosine. GMP + H2O <=> Guanosine + Orthophosphate (R01227, EC 3.1.3.5). Catalysed by 5'-nucleotidase: VITFI_CDS1472; 5'/3'-nucleotidase: VITFI_CDS1798.
(2) Guanosine <=> Guanine. Guanosine + Orthophosphate <=> Guanine + alpha-D-Ribose 1-phosphate (R02147, EC 2.4.2.1). Catalysed by purine-nucleoside/S-methyl-5'-thioadenosine phosphorylase / adenosine deaminase: VITFI_CDS2049.
(3) Guanine <=> Xanthine. Guanine + H2O <=> Xanthine + Ammonia (R01676, EC 3.5.4.3). Catalysed by guanine deaminase: VITFI_CDS0148.
(4) Xanthine <=> Urate. Reaction R02103 (VITFI_CDS0150, VITFI_CDS0151), as in step 7 of module M00958.

UDP-MurNAc biosynthesis, anhMurNAc => UDP-MurNAc (module M00996, complete in this genome):
(1) 1,6-Anhydro-N-acetyl-beta-muramate <=> N-Acetylmuramic acid 6-phosphate. ATP + 1,6-Anhydro-N-acetyl-beta-muramate + H2O <=> ADP + N-Acetylmuramic acid 6-phosphate (R12755, EC 2.7.1.170). Catalysed by anhydro-N-acetylmuramic acid kinase: VITFI_CDS1479.
(2) N-Acetylmuramic acid 6-phosphate <=> N-Acetylmuramate. N-Acetylmuramic acid 6-phosphate + H2O <=> N-Acetylmuramate + Orthophosphate (R11785, EC 3.1.3.105). Catalysed by N-acetyl-D-muramate 6-phosphate phosphatase: VITFI_CDS2417.
(3) N-Acetylmuramate <=> N-Acetylmuramic acid alpha-1-phosphate. N-Acetylmuramate + ATP <=> N-Acetylmuramic acid alpha-1-phosphate + ADP (R11024, EC 2.7.1.221). Catalysed by N-acetylmuramate 1-kinase: VITFI_CDS1454.
(4) N-Acetylmuramic acid alpha-1-phosphate <=> UDP-N-acetylmuramate. N-Acetylmuramic acid alpha-1-phosphate + UTP <=> UDP-N-acetylmuramate + Diphosphate (R11025, EC 2.7.7.99). Catalysed by N-acetyl-alpha-D-muramate 1-phosphate uridylyltransferase: VITFI_CDS0333.

Serine biosynthesis, glycerate-3P => serine (module M00020, complete in this genome):
(1) 3-Phospho-D-glycerate <=> 3-Phosphonooxypyruvate. 3-Phospho-D-glycerate + NAD+ <=> 3-Phosphonooxypyruvate + NADH + H+ (R01513, EC 1.1.1.95). Catalysed by D-3-phosphoglycerate dehydrogenase / 2-oxoglutarate reductase: VITFI_CDS1927.
(2) 3-Phosphonooxypyruvate <=> O-Phospho-L-serine. O-Phospho-L-serine + 2-Oxoglutarate <=> 3-Phosphonooxypyruvate + L-Glutamate (R04173, EC 2.6.1.52). Catalysed by phosphoserine aminotransferase: VITFI_CDS2412.
(3) O-Phospho-L-serine <=> L-Serine. O-Phospho-L-serine + H2O <=> L-Serine + Orthophosphate (R00582, EC 3.1.3.3). Catalysed by phosphoserine phosphatase: VITFI_CDS2265; phosphoserine / homoserine phosphotransferase: VITFI_CDS2218.

Phenylalanine biosynthesis, chorismate => phenylpyruvate => phenylalanine (module M00024, complete in this genome):
(1) Chorismate <=> Prephenate (R01715, EC 5.4.99.5). Catalysed by chorismate mutase / prephenate dehydratase: VITFI_CDS2411.
(2) Prephenate <=> Phenylpyruvate. Prephenate <=> Phenylpyruvate + H2O + CO2 (R01373, EC 4.2.1.51). Catalysed by chorismate mutase / prephenate dehydratase: VITFI_CDS2411.
(3) Phenylpyruvate <=> L-Phenylalanine. L-Phenylalanine + 2-Oxoglutarate <=> Phenylpyruvate + L-Glutamate (R00694, EC 2.6.1.57, 2.6.1.9). Catalysed by histidinol-phosphate aminotransferase: VITFI_CDS2691, VITFI_CDS3327; aromatic-amino-acid transaminase: VITFI_CDS1219, VITFI_CDS1932.

Tyrosine biosynthesis, chorismate => HPP => tyrosine (module M00025, complete in this genome):
(1) Chorismate <=> Prephenate. Reaction R01715 (VITFI_CDS2411), as in step 1 of module M00024.
(2) Prephenate <=> 3-(4-Hydroxyphenyl)pyruvate. Prephenate + NAD+ <=> 3-(4-Hydroxyphenyl)pyruvate + CO2 + NADH + H+ (R01728, EC 1.3.1.12). Catalysed by prephenate dehydrogenase: VITFI_CDS2410.
(3) 3-(4-Hydroxyphenyl)pyruvate <=> L-Tyrosine. L-Tyrosine + 2-Oxoglutarate <=> 3-(4-Hydroxyphenyl)pyruvate + L-Glutamate (R00734, EC 2.6.1.57, 2.6.1.9). Catalysed by histidinol-phosphate aminotransferase: VITFI_CDS2691, VITFI_CDS3327; aromatic-amino-acid transaminase: VITFI_CDS1219, VITFI_CDS1932.

Proline biosynthesis, glutamate => proline (module M00015, complete in this genome):
(1) L-Glutamate <=> L-Glutamyl 5-phosphate. ATP + L-Glutamate <=> ADP + L-Glutamyl 5-phosphate (R00239, EC 2.7.2.11). Catalysed by glutamate 5-kinase: VITFI_CDS3112.
(2) L-Glutamyl 5-phosphate <=> L-Glutamate 5-semialdehyde. L-Glutamate 5-semialdehyde + Orthophosphate + NADP+ <=> L-Glutamyl 5-phosphate + NADPH + H+ (R03313, EC 1.2.1.41). Catalysed by glutamate-5-semialdehyde dehydrogenase: VITFI_CDS0572.
(3) L-Glutamate 5-semialdehyde <=> (S)-1-Pyrroline-5-carboxylate. L-Glutamate 5-semialdehyde <=> (S)-1-Pyrroline-5-carboxylate + H2O (R03314). Non-enzymatic.
(4) (S)-1-Pyrroline-5-carboxylate <=> L-Proline. L-Proline + NADP+ <=> (S)-1-Pyrroline-5-carboxylate + NADPH + H+ (R01251, EC 1.5.1.2). Catalysed by pyrroline-5-carboxylate reductase: VITFI_CDS0427.

Dissimilatory nitrate reduction, nitrate => ammonia (module M00530, complete in this genome):
(1) Nitrate <=> Nitrite. Nitrite + Acceptor + H2O <=> Nitrate + Reduced acceptor (R00798, EC 1.7.99.-). Catalysed by assimilatory nitrate reductase catalytic subunit: VITFI_CDS0996; nitrate reductase (cytochrome): VITFI_CDS3476; nitrate reductase (cytochrome), electron transfer subunit: VITFI_CDS3479. Alternatively: 2 Ferrocytochrome + Nitrate <=> 2 Ferricytochrome + Nitrite + H2O (R03071, EC 1.9.6.1). Catalysed by nitrate reductase (cytochrome): VITFI_CDS3476.
(2) Nitrite <=> Ammonia. Ammonia + 3 NAD+ + 2 H2O <=> Nitrite + 3 NADH + 3 H+ (R00787, EC 1.7.1.15, 1.7.1.4). Catalysed by nitrite reductase (NADH) large subunit: VITFI_CDS2264; nitrite reductase (NADH) small subunit: VITFI_CDS2263; nitrite reductase [NAD(P)H] large subunit: VITFI_CDS0998.

Phosphatidylethanolamine (PE) biosynthesis, PA => PS => PE (module M00093, complete in this genome):
(1) Phosphatidate <=> CDP-diacylglycerol. CTP + Phosphatidate <=> Diphosphate + CDP-diacylglycerol (R01799, EC 2.7.7.41). Catalysed by phosphatidate cytidylyltransferase: VITFI_CDS2292.
(2) CDP-diacylglycerol <=> Phosphatidylserine. CDP-diacylglycerol + L-Serine <=> CMP + Phosphatidylserine (R01800, EC 2.7.8.8). Catalysed by CDP-diacylglycerol---serine O-phosphatidyltransferase: VITFI_CDS2488.
(3) Phosphatidylserine <=> Phosphatidylethanolamine. Phosphatidylserine <=> Phosphatidylethanolamine + CO2 (R02055, EC 4.1.1.65). Catalysed by phosphatidylserine decarboxylase: VITFI_CDS3490.

Arginine biosynthesis, ornithine => arginine (module M00844, complete in this genome):
(1) Carbamoyl phosphate + L-Ornithine <=> L-Citrulline. Carbamoyl phosphate + L-Ornithine <=> Orthophosphate + L-Citrulline (R01398, EC 2.1.3.3). Catalysed by ornithine carbamoyltransferase: VITFI_CDS2546.
(2) L-Citrulline + L-Aspartate <=> N-(L-Arginino)succinate. ATP + L-Citrulline + L-Aspartate <=> AMP + Diphosphate + N-(L-Arginino)succinate (R01954, EC 6.3.4.5). Catalysed by argininosuccinate synthase: VITFI_CDS1355.
(3) N-(L-Arginino)succinate <=> L-Arginine + Fumarate. N-(L-Arginino)succinate <=> Fumarate + L-Arginine (R01086, EC 4.3.2.1). Catalysed by argininosuccinate lyase: VITFI_CDS2998.

GDP-Man biosynthesis, Fru-6P => GDP-Man (module M01000, complete in this genome):
(1) D-Fructose 6-phosphate <=> D-Mannose 6-phosphate. D-Mannose 6-phosphate <=> D-Fructose 6-phosphate (R00772, EC 5.3.1.8). Catalysed by mannose-1-phosphate guanylyltransferase / mannose-6-phosphate isomerase: VITFI_CDS0432.
(2) D-Mannose 6-phosphate <=> D-Mannose 1-phosphate (R01818, EC 5.4.2.8). Catalysed by phosphomannomutase: VITFI_CDS2923.
(3) D-Mannose 1-phosphate <=> GDP-mannose. GTP + D-Mannose 1-phosphate <=> Diphosphate + GDP-mannose (R00885, EC 2.7.7.13). Catalysed by mannose-1-phosphate guanylyltransferase / mannose-6-phosphate isomerase: VITFI_CDS0432.

Cysteine biosynthesis, serine => cysteine (module M00021, complete in this genome):
(1) L-Serine <=> O-Acetyl-L-serine. L-Serine + Acetyl-CoA <=> O-Acetyl-L-serine + CoA (R00586, EC 2.3.1.30). Catalysed by serine O-acetyltransferase: VITFI_CDS0686, VITFI_CDS2356, VITFI_CDS3035.
(2) O-Acetyl-L-serine + Hydrogen sulfide <=> L-Cysteine. O-Acetyl-L-serine + Hydrogen sulfide <=> L-Cysteine + Acetate (R00897, EC 2.5.1.47). Catalysed by cysteine synthase: VITFI_CDS2807.

Glutathione biosynthesis, glutamate => glutathione (module M00118, complete in this genome):
(1) L-Glutamate <=> gamma-L-Glutamyl-L-cysteine. ATP + L-Glutamate + L-Cysteine <=> ADP + Orthophosphate + gamma-L-Glutamyl-L-cysteine (R00894, EC 6.3.2.2). Catalysed by glutamate---cysteine ligase: VITFI_CDS1120, VITFI_CDS3257.
(2) gamma-L-Glutamyl-L-cysteine <=> Glutathione. ATP + gamma-L-Glutamyl-L-cysteine + Glycine <=> ADP + Orthophosphate + Glutathione (R00497, EC 6.3.2.3). Catalysed by glutathione synthase: VITFI_CDS1489.

Benzene degradation, benzene => catechol (module M00548, complete in this genome):
(1) Benzene <=> Phenol. Benzene + Oxygen + NADH + H+ <=> Phenol + NAD+ + H2O (R10042, EC 1.14.13.244). Catalysed by phenol/toluene 2-monooxygenase (NADH) P3/A3: VITFI_CDS1384; phenol/toluene 2-monooxygenase (NADH) P1/A1: VITFI_CDS1382; phenol/toluene 2-monooxygenase (NADH) P2/A2: VITFI_CDS1383; phenol/toluene 2-monooxygenase (NADH) P4/A4: VITFI_CDS1385; phenol/toluene 2-monooxygenase (NADH) P5/A5: VITFI_CDS1386; phenol/toluene 2-monooxygenase (NADH) P0/A0: VITFI_CDS1381.
(2) Phenol <=> Catechol. Phenol + Oxygen + NADH + H+ <=> Catechol + NAD+ + H2O (R10043, EC 1.14.13.244). Catalysed by phenol/toluene 2-monooxygenase (NADH) P3/A3: VITFI_CDS1384; phenol/toluene 2-monooxygenase (NADH) P1/A1: VITFI_CDS1382; phenol/toluene 2-monooxygenase (NADH) P2/A2: VITFI_CDS1383; phenol/toluene 2-monooxygenase (NADH) P4/A4: VITFI_CDS1385; phenol/toluene 2-monooxygenase (NADH) P5/A5: VITFI_CDS1386; phenol/toluene 2-monooxygenase (NADH) P0/A0: VITFI_CDS1381.

Proline degradation, proline => glutamate (module M00970, complete in this genome):
(1) L-Proline <=> (S)-1-Pyrroline-5-carboxylate. L-Proline + Quinone <=> (S)-1-Pyrroline-5-carboxylate + Hydroquinone (R01253, EC 1.5.5.2). Catalysed by RHH-type transcriptional regulator, proline utilization regulon repressor / proline dehydrogenase / delta 1-pyrroline-5-carboxylate dehydrogenase: VITFI_CDS2551.
(2) (S)-1-Pyrroline-5-carboxylate <=> L-Glutamate 5-semialdehyde. L-Glutamate 5-semialdehyde <=> (S)-1-Pyrroline-5-carboxylate + H2O (R03314). Non-enzymatic.
(3) L-Glutamate 5-semialdehyde <=> L-Glutamate. L-Glutamate 5-semialdehyde + NADP+ + H2O <=> L-Glutamate + NADPH + H+ (R13148, EC 1.2.1.88). Catalysed by RHH-type transcriptional regulator, proline utilization regulon repressor / proline dehydrogenase / delta 1-pyrroline-5-carboxylate dehydrogenase: VITFI_CDS2551.

beta-Oxidation (module M00087, partly present):
(1) Palmitoyl-CoA <=> trans-Hexadec-2-enoyl-CoA. Reaction R01279. No gene is listed for this step.
(2) trans-Hexadec-2-enoyl-CoA <=> (S)-3-Hydroxyhexadecanoyl-CoA. (S)-3-Hydroxyhexadecanoyl-CoA <=> trans-Hexadec-2-enoyl-CoA + H2O (R04738, EC 4.2.1.17). Catalysed by enoyl-CoA hydratase: VITFI_CDS3210.
(3) (S)-3-Hydroxyhexadecanoyl-CoA <=> 3-Oxopalmitoyl-CoA. (S)-3-Hydroxyhexadecanoyl-CoA + NAD+ <=> 3-Oxopalmitoyl-CoA + NADH + H+ (R04737, EC 1.1.1.35). Catalysed by 3-hydroxyacyl-CoA dehydrogenase: VITFI_CDS2853.
(4) 3-Oxopalmitoyl-CoA <=> Tetradecanoyl-CoA + Acetyl-CoA. Tetradecanoyl-CoA + Acetyl-CoA <=> CoA + 3-Oxopalmitoyl-CoA (R03991, EC 2.3.1.16). Catalysed by acetyl-CoA acyltransferase: VITFI_CDS2852.
(5) Tetradecanoyl-CoA <=> trans-Tetradec-2-enoyl-CoA. Reaction R03990. No gene is listed for this step.
(6) trans-Tetradec-2-enoyl-CoA <=> (S)-3-Hydroxytetradecanoyl-CoA. (S)-3-Hydroxytetradecanoyl-CoA <=> trans-Tetradec-2-enoyl-CoA + H2O (R04740, EC 4.2.1.17). Catalysed by enoyl-CoA hydratase: VITFI_CDS3210.
(7) (S)-3-Hydroxytetradecanoyl-CoA <=> 3-Oxotetradecanoyl-CoA. (S)-3-Hydroxytetradecanoyl-CoA + NAD+ <=> 3-Oxotetradecanoyl-CoA + NADH (R04739, EC 1.1.1.35). Catalysed by 3-hydroxyacyl-CoA dehydrogenase: VITFI_CDS2853.
(8) 3-Oxotetradecanoyl-CoA <=> Lauroyl-CoA + Acetyl-CoA. Lauroyl-CoA + Acetyl-CoA <=> CoA + 3-Oxotetradecanoyl-CoA (R03858, EC 2.3.1.16). Catalysed by acetyl-CoA acyltransferase: VITFI_CDS2852.
(9) Lauroyl-CoA <=> 2-trans-Dodecenoyl-CoA. Reaction R03857. No gene is listed for this step.
(10) 2-trans-Dodecenoyl-CoA <=> (S)-3-Hydroxydodecanoyl-CoA. (S)-3-Hydroxydodecanoyl-CoA <=> 2-trans-Dodecenoyl-CoA + H2O (R04170, EC 4.2.1.17). Catalysed by enoyl-CoA hydratase: VITFI_CDS3210.
(11) (S)-3-Hydroxydodecanoyl-CoA <=> 3-Oxododecanoyl-CoA. (S)-3-Hydroxydodecanoyl-CoA + NAD+ <=> 3-Oxododecanoyl-CoA + NADH + H+ (R04741, EC 1.1.1.35). Catalysed by 3-hydroxyacyl-CoA dehydrogenase: VITFI_CDS2853.
(12) 3-Oxododecanoyl-CoA <=> Decanoyl-CoA + Acetyl-CoA. Decanoyl-CoA + Acetyl-CoA <=> CoA + 3-Oxododecanoyl-CoA (R04742, EC 2.3.1.16). Catalysed by acetyl-CoA acyltransferase: VITFI_CDS2852.
(13) Decanoyl-CoA <=> trans-Dec-2-enoyl-CoA. Reaction R04754. No gene is listed for this step.
(14) trans-Dec-2-enoyl-CoA <=> (S)-Hydroxydecanoyl-CoA. (S)-Hydroxydecanoyl-CoA <=> trans-Dec-2-enoyl-CoA + H2O (R04744, EC 4.2.1.17). Catalysed by enoyl-CoA hydratase: VITFI_CDS3210.
(15) (S)-Hydroxydecanoyl-CoA <=> 3-Oxodecanoyl-CoA. (S)-Hydroxydecanoyl-CoA + NAD+ <=> 3-Oxodecanoyl-CoA + NADH + H+ (R04743, EC 1.1.1.35). Catalysed by 3-hydroxyacyl-CoA dehydrogenase: VITFI_CDS2853.
(16) 3-Oxodecanoyl-CoA <=> Octanoyl-CoA + Acetyl-CoA. Octanoyl-CoA + Acetyl-CoA <=> CoA + 3-Oxodecanoyl-CoA (R03778, EC 2.3.1.16). Catalysed by acetyl-CoA acyltransferase: VITFI_CDS2852.
(17) Octanoyl-CoA <=> trans-Oct-2-enoyl-CoA. Reaction R03777. No gene is listed for this step.
(18) trans-Oct-2-enoyl-CoA <=> (S)-3-Hydroxyoctanoyl-CoA. (S)-3-Hydroxyoctanoyl-CoA <=> trans-Oct-2-enoyl-CoA + H2O (R04746, EC 4.2.1.17). Catalysed by enoyl-CoA hydratase: VITFI_CDS3210.
(19) (S)-3-Hydroxyoctanoyl-CoA <=> 3-Oxooctanoyl-CoA. (S)-3-Hydroxyoctanoyl-CoA + NAD+ <=> 3-Oxooctanoyl-CoA + NADH + H+ (R04745, EC 1.1.1.35). Catalysed by 3-hydroxyacyl-CoA dehydrogenase: VITFI_CDS2853.
(20) 3-Oxooctanoyl-CoA <=> Hexanoyl-CoA + Acetyl-CoA. Hexanoyl-CoA + Acetyl-CoA <=> CoA + 3-Oxooctanoyl-CoA (R04747, EC 2.3.1.16). Catalysed by acetyl-CoA acyltransferase: VITFI_CDS2852.
(21) Hexanoyl-CoA <=> trans-Hex-2-enoyl-CoA. Hexanoyl-CoA + FAD <=> trans-Hex-2-enoyl-CoA + FADH2 (R04751, EC 1.3.8.1). Catalysed by butyryl-CoA dehydrogenase: VITFI_CDS1171.
(22) trans-Hex-2-enoyl-CoA <=> (S)-Hydroxyhexanoyl-CoA. (S)-Hydroxyhexanoyl-CoA <=> trans-Hex-2-enoyl-CoA + H2O (R04749, EC 4.2.1.17). Catalysed by enoyl-CoA hydratase: VITFI_CDS3210.
(23) (S)-Hydroxyhexanoyl-CoA <=> 3-Oxohexanoyl-CoA. (S)-Hydroxyhexanoyl-CoA + NAD+ <=> 3-Oxohexanoyl-CoA + NADH + H+ (R04748, EC 1.1.1.35). Catalysed by 3-hydroxyacyl-CoA dehydrogenase: VITFI_CDS2853.
(24) 3-Oxohexanoyl-CoA <=> Butanoyl-CoA + Acetyl-CoA. Acetyl-CoA + Butanoyl-CoA <=> CoA + 3-Oxohexanoyl-CoA (R01177, EC 2.3.1.16, 2.3.1.9). Catalysed by acetyl-CoA C-acetyltransferase: VITFI_CDS1170, VITFI_CDS1506, VITFI_CDS2052, VITFI_CDS3129; acetyl-CoA acyltransferase: VITFI_CDS2852.
(25) Butanoyl-CoA <=> Crotonoyl-CoA. Butanoyl-CoA + FAD <=> FADH2 + Crotonoyl-CoA (R01175, EC 1.3.8.1). Catalysed by butyryl-CoA dehydrogenase: VITFI_CDS1171.
(26) Crotonoyl-CoA <=> (S)-3-Hydroxybutanoyl-CoA. (S)-3-Hydroxybutanoyl-CoA <=> Crotonoyl-CoA + H2O (R03026, EC 4.2.1.17). Catalysed by enoyl-CoA hydratase: VITFI_CDS3210.
(27) (S)-3-Hydroxybutanoyl-CoA <=> Acetoacetyl-CoA. (S)-3-Hydroxybutanoyl-CoA + NAD+ <=> Acetoacetyl-CoA + NADH + H+ (R01975, EC 1.1.1.35). Catalysed by 3-hydroxyacyl-CoA dehydrogenase: VITFI_CDS2853.
(28) Acetoacetyl-CoA <=> Acetyl-CoA. 2 Acetyl-CoA <=> CoA + Acetoacetyl-CoA (R00238, EC 2.3.1.16, 2.3.1.9). Catalysed by acetyl-CoA C-acetyltransferase: VITFI_CDS1170, VITFI_CDS1506, VITFI_CDS2052, VITFI_CDS3129; acetyl-CoA acyltransferase: VITFI_CDS2852.

Cobalamin biosynthesis, anaerobic, uroporphyrinogen III => sirohydrochlorin => cobyrinate a,c-diamide (module M00924, partly present):
(1) Uroporphyrinogen III <=> Precorrin 2. 2 S-Adenosyl-L-methionine + Uroporphyrinogen III <=> 2 S-Adenosyl-L-homocysteine + Precorrin 2 (R03194, EC 2.1.1.107). Catalysed by uroporphyrin-III C-methyltransferase: VITFI_CDS2456; uroporphyrin-III C-methyltransferase: VITFI_CDS3127.
(2) Precorrin 2 <=> Sirohydrochlorin. Reaction R03947. No gene is listed for this step.
(3) Sirohydrochlorin <=> Cobalt-sirohydrochlorin. Sirohydrochlorin + Cobalt ion <=> Cobalt-sirohydrochlorin + 2 H+ (R05807, EC 4.99.1.3). Catalysed by sirohydrochlorin cobaltochelatase: VITFI_CDS2750, VITFI_CDS3324.
(4) Cobalt-sirohydrochlorin <=> Cobalt-factor III. Cobalt-sirohydrochlorin + S-Adenosyl-L-methionine <=> Cobalt-factor III + S-Adenosyl-L-homocysteine (R05808, EC 2.1.1.151). Catalysed by precorrin-2/cobalt-factor-2 C20-methyltransferase: VITFI_CDS3320.
(5) Cobalt-factor III <=> Cobalt-precorrin 4. S-Adenosyl-L-methionine + Cobalt-factor III + Reduced acceptor <=> S-Adenosyl-L-homocysteine + Cobalt-precorrin 4 + Acceptor (R11580, EC 2.1.1.272). Catalysed by precorrin-3B C17-methyltransferase / cobalt-factor III methyltransferase: VITFI_CDS3317.
(6) Cobalt-precorrin 4 <=> Cobalt-precorrin 5A. Cobalt-precorrin 4 + S-Adenosyl-L-methionine <=> Cobalt-precorrin 5A + S-Adenosyl-L-homocysteine (R05810, EC 2.1.1.271). Catalysed by precorrin-4/cobalt-precorrin-4 C11-methyltransferase: VITFI_CDS3325.
(7) Cobalt-precorrin 5A <=> Cobalt-precorrin 5B. Cobalt-precorrin 5A + H2O <=> Cobalt-precorrin 5B + Acetaldehyde (R07772, EC 3.7.1.12). Catalysed by cobalt-precorrin 5A hydrolase: VITFI_CDS3319.
(8) Cobalt-precorrin 5B <=> Cobalt-precorrin 6. Cobalt-precorrin 5B + S-Adenosyl-L-methionine <=> Cobalt-precorrin 6 + S-Adenosyl-L-homocysteine (R07773, EC 2.1.1.195). Catalysed by cobalt-precorrin-5B (C1)-methyltransferase: VITFI_CDS3322.
(9) Cobalt-precorrin 6 <=> Cobalt-dihydro-precorrin 6. Reaction R05812. No gene is listed for this step.
(10) Cobalt-dihydro-precorrin 6 <=> Cobalt-precorrin 7. Cobalt-dihydro-precorrin 6 + S-Adenosyl-L-methionine <=> Cobalt-precorrin 7 + S-Adenosyl-L-homocysteine + CO2 (R07774, EC 2.1.1.196). Catalysed by precorrin-6B C5,15-methyltransferase / cobalt-precorrin-6B C5,C15-methyltransferase: VITFI_CDS3321.
(11) Cobalt-precorrin 7 <=> Cobalt-precorrin 8. Cobalt-precorrin 7 + S-Adenosyl-L-methionine <=> Cobalt-precorrin 8 + S-Adenosyl-L-homocysteine (R07775, EC 2.1.1.289). Catalysed by precorrin-6B C5,15-methyltransferase / cobalt-precorrin-6B C5,C15-methyltransferase: VITFI_CDS3321.
(12) Cobalt-precorrin 8 <=> Cobyrinate (R05814, EC 5.4.99.60). Catalysed by precorrin-8X/cobalt-precorrin-8 methylmutase: VITFI_CDS3323.
(13) Cobyrinate <=> Cob(II)yrinate a,c diamide. Cobyrinate + 2 L-Glutamine + 2 ATP + 2 H2O <=> Cob(II)yrinate a,c diamide + 2 L-Glutamate + 2 ADP + 2 Orthophosphate (R05815, EC 6.3.5.11). Catalysed by cobyrinic acid a,c-diamide synthase: VITFI_CDS3311.

KDO2-lipid A biosynthesis, Raetz pathway, LpxL-LpxM type (module M00060, partly present):
(1) UDP-N-acetyl-alpha-D-glucosamine <=> UDP-3-O-(3-hydroxytetradecanoyl)-N-acetylglucosamine. (3R)-3-Hydroxytetradecanoyl-[acyl-carrier protein] + UDP-N-acetyl-alpha-D-glucosamine <=> Acyl-carrier protein + UDP-3-O-(3-hydroxytetradecanoyl)-N-acetylglucosamine (R04567, EC 2.3.1.129). Catalysed by UDP-N-acetylglucosamine acyltransferase: VITFI_CDS2285.
(2) UDP-3-O-(3-hydroxytetradecanoyl)-N-acetylglucosamine <=> UDP-3-O-(3-hydroxytetradecanoyl)-D-glucosamine. UDP-3-O-(3-hydroxytetradecanoyl)-N-acetylglucosamine + H2O <=> UDP-3-O-(3-hydroxytetradecanoyl)-D-glucosamine + Acetate (R04587, EC 3.5.1.108). Catalysed by UDP-3-O-[3-hydroxymyristoyl] N-acetylglucosamine deacetylase: VITFI_CDS0503.
(3) UDP-3-O-(3-hydroxytetradecanoyl)-D-glucosamine <=> UDP-2,3-bis(3-hydroxytetradecanoyl)glucosamine. UDP-3-O-(3-hydroxytetradecanoyl)-D-glucosamine + (3R)-3-Hydroxytetradecanoyl-[acyl-carrier protein] <=> UDP-2,3-bis(3-hydroxytetradecanoyl)glucosamine + Acyl-carrier protein (R04550, EC 2.3.1.191). Catalysed by UDP-3-O-[3-hydroxymyristoyl] glucosamine N-acyltransferase: VITFI_CDS2287.
(4) UDP-2,3-bis(3-hydroxytetradecanoyl)glucosamine <=> Lipid X. UDP-2,3-bis(3-hydroxytetradecanoyl)glucosamine + H2O <=> UMP + Lipid X (R04549, EC 3.6.1.54). Catalysed by UDP-2,3-diacylglucosamine hydrolase: VITFI_CDS2186.
(5) UDP-2,3-bis(3-hydroxytetradecanoyl)glucosamine + Lipid X <=> Lipid A disaccharide. UDP-2,3-bis(3-hydroxytetradecanoyl)glucosamine + Lipid X <=> UDP + Lipid A disaccharide (R04606, EC 2.4.1.182). Catalysed by lipid-A-disaccharide synthase: VITFI_CDS2284.
